Pyruvate metabolism in Lachnoclostridium nov ERR1022276
Subsystem of AGORA2 Lachnoclostridium nov ERR1022276, a genome-scale metabolic model of Lachnoclostridium nov ERR1022276, version 2.01. It holds 17 reactions and 43 genes.
Reactions are grouped by the subsystem they have in other AGORA2 strains.

1. aldehyde dehydrogenase (aminoacetaldehyde, nad[c]), EC 1.2.1.3
   Aminoacetaldehyde + H2O + NAD+ <-> Glycine + 2 H+ + NADH  (cytoplasm)
   Genes: ERR1022276.contigs.RAST.CDS.534

2. acetaldehyde dehydrogenase (acetylating), EC 1.2.1.10
   Acetaldehyde + CoA + NAD+ <-> Acetyl-CoA + H+ + NADH  (cytoplasm)
   Genes: ERR1022276.contigs.RAST.CDS.473 or ERR1022276.contigs.RAST.CDS.474 or ERR1022276.contigs.RAST.CDS.2104 or ERR1022276.contigs.RAST.CDS.1102 or ERR1022276.contigs.RAST.CDS.2368

3. Acetyl-CoA:carbon-dioxide ligase (ADP-forming), EC 6.4.1.2
   Acetyl-CoA + Carboxybiotin-carboxyl-carrier protein -> Holocarboxylase (biotin covalent bound to Lys residue of apoC) + Malonyl-CoA  (cytoplasm)
   Genes: (ERR1022276.contigs.RAST.CDS.1473 or ERR1022276.contigs.RAST.CDS.1313) and ERR1022276.contigs.RAST.CDS.1473

4. Pyruvate-flavodoxin oxidoreductase (EC 1.2.7.-), EC 1.2.7.1
   Acetyl-CoA + CO2 + Reduced ferredoxin <-> CoA + Oxidized ferredoxin + H+ + Pyruvate  (cytoplasm)
   Genes: ERR1022276.contigs.RAST.CDS.430 or ERR1022276.contigs.RAST.CDS.433 or ERR1022276.contigs.RAST.CDS.432 or ERR1022276.contigs.RAST.CDS.431 or ERR1022276.contigs.RAST.CDS.1358

5. pyruvate formate lyase, EC 2.3.1.54
   CoA + Pyruvate -> Acetyl-CoA + Formate  (cytoplasm)
   Genes: ERR1022276.contigs.RAST.CDS.507 or ERR1022276.contigs.RAST.CDS.477 or ERR1022276.contigs.RAST.CDS.2480 or ERR1022276.contigs.RAST.CDS.1851 or ERR1022276.contigs.RAST.CDS.2372 or ERR1022276.contigs.RAST.CDS.506 or ERR1022276.contigs.RAST.CDS.508 or ERR1022276.contigs.RAST.CDS.2371 or ERR1022276.contigs.RAST.CDS.2481 or ERR1022276.contigs.RAST.CDS.478

6. phosphotransacetylase, EC 2.3.1.8
   Acetyl-CoA + phosphate <-> Acetyl phosphate + CoA  (cytoplasm)
   Genes: ERR1022276.contigs.RAST.CDS.2716

7. acetate kinase, EC 2.7.2.1
   Acetate + ATP <-> Acetyl phosphate + ADP  (cytoplasm)
   Genes: ERR1022276.contigs.RAST.CDS.2715 or ERR1022276.contigs.RAST.CDS.1584

8. alcohol dehydrogenase (glycerol), EC 1.1.1.1
   D-Glyceraldehyde + H+ + NADH <-> Glycerol + NAD+  (cytoplasm)
   Genes: ERR1022276.contigs.RAST.CDS.2798 or ERR1022276.contigs.RAST.CDS.2104 or ERR1022276.contigs.RAST.CDS.474 or ERR1022276.contigs.RAST.CDS.2373 or ERR1022276.contigs.RAST.CDS.2368 or ERR1022276.contigs.RAST.CDS.626 or ERR1022276.contigs.RAST.CDS.1102 or ERR1022276.contigs.RAST.CDS.1466 or ERR1022276.contigs.RAST.CDS.1920 or ERR1022276.contigs.RAST.CDS.1325 or ERR1022276.contigs.RAST.CDS.1326 or ERR1022276.contigs.RAST.CDS.636 or ERR1022276.contigs.RAST.CDS.473

9. alcohol dehydrogenase (butanol), EC 1.1.1.-
   butanol + NAD+ <-> Butanal + H+ + NADH  (cytoplasm)
   Genes: unknown gene and (ERR1022276.contigs.RAST.CDS.1259 or ERR1022276.contigs.RAST.CDS.635)

10. Dihydroxyacetone phosphotransferase, EC 2.7.1.121
   glycerone + Phosphoenolpyruvate -> Dihydroxyacetone phosphate + Pyruvate  (cytoplasm)
   Genes: ERR1022276.contigs.RAST.CDS.2487 or ERR1022276.contigs.RAST.CDS.2486

11. Methylglyoxal Synthase, EC 4.2.3.3
   Dihydroxyacetone phosphate -> methylglyoxal + phosphate  (cytoplasm)
   Genes: ERR1022276.contigs.RAST.CDS.2574

12. Lactoylglutathione Lyase, EC 4.4.1.5
   Reduced glutathione + methylglyoxal -> (R)-S-lactoylglutathionate(1-)  (cytoplasm)
   Genes: ERR1022276.contigs.RAST.CDS.238

13. Hydroxyacylglutathione Hydrolase, EC 3.1.2.6
   H2O + (R)-S-lactoylglutathionate(1-) -> Reduced glutathione + H+ + D-lactate  (cytoplasm)
   Genes: ERR1022276.contigs.RAST.CDS.1644

14. L-Lactate dehydrogenase, irreversible
   2 Ferricytochrome c + L-lactate -> 2 Ferrocytochrome C + 2 H+ + Pyruvate  (cytoplasm)
   Genes: ERR1022276.contigs.RAST.CDS.803

15. L-Lactate dehydrogenase (ubiquinone), EC 1.1.2.3
   L-lactate + Ubiquinone-8 -> Pyruvate + Ubiquinol-8  (cytoplasm)
   Genes: ERR1022276.contigs.RAST.CDS.803

16. L-Lactate dehydrogenase (menaquinone), EC 1.1.2.3
   L-lactate + Menaquinone 8 -> Menaquinol 8 + Pyruvate  (cytoplasm)
   Genes: ERR1022276.contigs.RAST.CDS.803

17. Malic Enzyme (NADP), EC 1.1.1.40
   L-malate + NADP+ -> CO2 + NADPH + Pyruvate  (cytoplasm)
   Genes: ERR1022276.contigs.RAST.CDS.1153

Genes: ERR1022276.contigs.RAST.CDS.534, ERR1022276.contigs.RAST.CDS.473, ERR1022276.contigs.RAST.CDS.474, ERR1022276.contigs.RAST.CDS.2104, ERR1022276.contigs.RAST.CDS.1102, ERR1022276.contigs.RAST.CDS.2368, ERR1022276.contigs.RAST.CDS.1473, ERR1022276.contigs.RAST.CDS.1313, ERR1022276.contigs.RAST.CDS.2715, ERR1022276.contigs.RAST.CDS.1584, ERR1022276.contigs.RAST.CDS.2798, ERR1022276.contigs.RAST.CDS.2373, ERR1022276.contigs.RAST.CDS.626, ERR1022276.contigs.RAST.CDS.1466, ERR1022276.contigs.RAST.CDS.1920, ERR1022276.contigs.RAST.CDS.1325, ERR1022276.contigs.RAST.CDS.1326, ERR1022276.contigs.RAST.CDS.636, ERR1022276.contigs.RAST.CDS.1259, ERR1022276.contigs.RAST.CDS.635, ERR1022276.contigs.RAST.CDS.2487, ERR1022276.contigs.RAST.CDS.2486, ERR1022276.contigs.RAST.CDS.1644, ERR1022276.contigs.RAST.CDS.238, ERR1022276.contigs.RAST.CDS.803, ERR1022276.contigs.RAST.CDS.1153, ERR1022276.contigs.RAST.CDS.2574, ERR1022276.contigs.RAST.CDS.507, ERR1022276.contigs.RAST.CDS.477, ERR1022276.contigs.RAST.CDS.2480, ERR1022276.contigs.RAST.CDS.1851, ERR1022276.contigs.RAST.CDS.2372, ERR1022276.contigs.RAST.CDS.506, ERR1022276.contigs.RAST.CDS.508, ERR1022276.contigs.RAST.CDS.2371, ERR1022276.contigs.RAST.CDS.2481, ERR1022276.contigs.RAST.CDS.478, ERR1022276.contigs.RAST.CDS.430, ERR1022276.contigs.RAST.CDS.433, ERR1022276.contigs.RAST.CDS.432, ERR1022276.contigs.RAST.CDS.431, ERR1022276.contigs.RAST.CDS.1358, ERR1022276.contigs.RAST.CDS.2716